Cardiolipin Biosynthesis CL(i-13:0/a-25:0/i-21:0/i-13:0)[rac] (SMP0428092)

Organism: Mus musculus
Category: Metabolite Pathway / Metabolic

Reactions among these elements
1. Dihydroxyacetone phosphate + NADH => Glycerol 3-phosphate + NAD; enzyme: Glycerol-3-phosphate dehydrogenase [NAD(+)], cytoplasmic (Gpd1)
2. Isotridecanoyl-CoA + Glycerol 3-phosphate => Coenzyme A + LysoPA(i-13:0/0:0); enzyme: Glycerol-3-phosphate acyltransferase
3. LysoPA(i-13:0/0:0) + Anteisopentacosanoyl-CoA => PA(i-13:0/a-25:0) + Coenzyme A; enzyme: 1-Acyl-sn-glycerol-3-phosphate acyltransferase epsilon
4. Cytidine triphosphate + PA(i-13:0/a-25:0) => Pyrophosphate + CDP-DG(i-13:0/a-25:0); enzyme: Phosphatidate cytidylyltransferase 2
5. CDP-DG(i-13:0/a-25:0) + Glycerol 3-phosphate => PGP(i-13:0/a-25:0) + Cytidine monophosphate; enzyme: CDP-diacylglycerol--glycerol-3-phosphate 3-phosphatidyltransferase, mitochondrial

Proteins
Glycerol-3-phosphate dehydrogenase [NAD(+)], cytoplasmic (Gpd1, P13707); Glycerol-3-phosphate dehydrogenase [NAD(+)], cytoplasmic (Gpd1, Q5DTS5); 1-Acyl-sn-glycerol-3-phosphate acyltransferase epsilon (Agpat5, Q9D1E8); 1-acyl-sn-glycerol-3-phosphate acyltransferase epsilon (Agpat5, Q8CGN6); Phosphatidate cytidylyltransferase 2 (Cds2, Q99L43); Phosphatidate cytidylyltransferase 2 (Cds2, Q6NSU1); CDP-diacylglycerol--glycerol-3-phosphate 3-phosphatidyltransferase, mitochondrial (Pgs1, Q8BHF7); CDP-diacylglycerol--glycerol-3-phosphate 3-phosphatidyltransferase, mitochondrial (Pgs1, Q8R4R7); Phosphatidylglycerophosphatase and protein-tyrosine phosphatase 1 (Ptpmt1, Q66GT5); Phosphatidylglycerophosphatase and protein-tyrosine phosphatase 1 (Ptpmt1, Q9D622); Glycerol-3-phosphate acyltransferase; Cardiolipin synthase

Genes in the diagram
Gpam, Crls1

Metabolites
Anteisopentacosanoyl-CoA; CDP-DG(i-13:0/a-25:0); CDP-DG(i-21:0/i-13:0); Coenzyme A; Cytidine monophosphate; Cytidine triphosphate; Dihydroxyacetone phosphate; Glycerol 3-phosphate; Hydrogen Ion; Isotridecanoyl-CoA; LysoPA(i-13:0/0:0); NAD; NADH; PA(i-13:0/a-25:0); PG(16:0/16:0); PGP(i-13:0/a-25:0); Phosphate; Pyrophosphate; Water

Description
Cardiolipin (CL) is an important component of the inner mitochondrial membrane where it constitutes about 20% of the total lipid composition. It is essential for the optimal function of numerous enzymes that are involved in mitochondrial energy metabolism (Wikipedia). Cardiolipin biosynthesis occurs mainly in the mitochondria, but there also exists an alternative synthesis route for CDP-diacylglycerol that takes place in the endoplasmic reticulum. This second route may supplement this pathway. All membrane-localized enzymes are coloured dark green in the image. First, dihydroxyacetone phosphate (or glycerone phosphate) from glycolysis is used by the cytosolic enzyme glycerol-3-phosphate dehydrogenase [NAD(+)] to synthesize sn-glycerol 3-phosphate. Second, the mitochondrial outer membrane enzyme glycerol-3-phosphate acyltransferase esterifies an acyl-group to the sn-1 position of sn-glycerol 3-phosphate to form 1-acyl-sn-glycerol 3-phosphate (lysophosphatidic acid or LPA). Third, the enzyme 1-acyl-sn-glycerol-3-phosphate acyltransferase converts LPA into phosphatidic acid (PA or 1,2-diacyl-sn-glycerol 3-phosphate) by esterifying an acyl-group to the sn-2 position of the glycerol backbone. PA is then transferred to the inner mitochondrial membrane to continue cardiolipin synthesis. Fourth, magnesium-dependent phosphatidate cytidylyltransferase catalyzes the conversion of PA into CDP-diacylglycerol. Fifth, CDP-diacylglycerol--glycerol-3-phosphate 3-phosphatidyltransferase synthesizes phosphatidylglycerophosphate (PGP). Sixth, phosphatidylglycerophosphatase and protein-tyrosine phosphatase dephosphorylates PGP to form phosphatidylglycerol (PG). Last, cardiolipin synthase catalyzes the synthesis of cardiolipin by transferring a phosphatidyl group from a second CDP-diacylglycerol to PG. It requires a divalent metal cation cofactor.

References
PMID 3027100, PMID 3755721, PMID 3015943, PMID 1721057, PMID 16682971, PMID 16141072